AGORA2 Enterobacter hormaechei FDAARGOS 68: Fatty acid synthesis (part 1 of 2)
Organism: Enterobacter hormaechei FDAARGOS 68
127 reactions and 15 genes.

- 10-methyl-trans-undec-2-enoyl-ACP + H+ + NADH => 10-methyl-undecanoyl-ACP + NAD+ in the cytosol. 10-methyl-trans-undec-2-enoyl-ACPNAD+ oxidoreductase (A-specific) (EC 1.3.1.9), encoded by Enterobacter_hormaechei_FDAARGOS_68__.RAST.CDS.1767.
- 10-methyl-undecanoyl-ACP + H+ + Malonyl-[acyl-carrier protein] => 12-methyl-3-oxo-tridecanoyl-ACP + acyl carrier protein + CO2 in the cytosol. 10-methyl-undecanoyl-ACPmalonyl-[acyl-carrier-protein] C-acyltransferase (decarboxylating) (EC 2.3.1.41), encoded by Enterobacter_hormaechei_FDAARGOS_68__.RAST.CDS.2426 and Enterobacter_hormaechei_FDAARGOS_68__.RAST.CDS.2422.
- 12-methyl-3-oxo-tridecanoyl-ACP + H+ + NADPH <=> 12-methyl-3-hydroxy-tridecanoyl-ACP + NADP+ in the cytosol. 12-methyl-3-oxo-tridecanoyl-ACPNADP+ oxidoreductase (EC 1.1.1.100), encoded by Enterobacter_hormaechei_FDAARGOS_68__.RAST.CDS.645 or Enterobacter_hormaechei_FDAARGOS_68__.RAST.CDS.2424.
- acyl carrier protein + CO2 + H2O + Myristoyl-ACP (n-C14:0ACP) + 2 NADP+ => Dodecanoyl-ACP (n-C12:0ACP) + 3 H+ + Malonyl-[acyl-carrier protein] + 2 NADPH in the cytosol. Fatty-acyl-ACP synthase (n-C14:0ACP), reversed, no gene assigned.
- Dodecanoyl-ACP (n-C12:0ACP) + H+ + Malonyl-[acyl-carrier protein] => 3-Oxotetradecanoyl-[acyl-carrier protein] + acyl carrier protein + CO2 in the cytosol. 3-oxoacyl-[acyl-carrier-protein] synthase (n-C14:0) (EC 2.3.1.41), encoded by (Enterobacter_hormaechei_FDAARGOS_68__.RAST.CDS.2426 and Enterobacter_hormaechei_FDAARGOS_68__.RAST.CDS.2422) or Enterobacter_hormaechei_FDAARGOS_68__.RAST.CDS.1160.
- 3-Oxotetradecanoyl-[acyl-carrier protein] + H+ + NADPH <=> (R)-3-Hydroxytetradecanoyl-[acyl-carrier protein] + NADP+ in the cytosol. 3-oxoacyl-[acyl-carrier-protein] reductase (n-C14:0) (EC 1.1.1.100), encoded by Enterobacter_hormaechei_FDAARGOS_68__.RAST.CDS.645 or Enterobacter_hormaechei_FDAARGOS_68__.RAST.CDS.2424.
- (R)-3-Hydroxytetradecanoyl-[acyl-carrier protein] => H2O + trans-Tetradec-2-enoyl-[acyl-carrier protein] in the cytosol. 3-hydroxyacyl-[acyl-carrier-protein] dehydratase (n-C14:0) (EC 4.2.1.59), no gene assigned.
- H+ + NADH + trans-Tetradec-2-enoyl-[acyl-carrier protein] => Myristoyl-ACP (n-C14:0ACP) + NAD+ in the cytosol. enoyl-[acyl-carrier-protein] reductase (NADH) (n-C14:0) (EC 1.3.1.9), encoded by Enterobacter_hormaechei_FDAARGOS_68__.RAST.CDS.1767.
- H+ + Malonyl-[acyl-carrier protein] + Myristoyl-ACP (n-C14:0ACP) => 3-Oxohexadecanoyl-[acyl-carrier protein] + acyl carrier protein + CO2 in the cytosol. 3-oxoacyl-[acyl-carrier-protein] synthase (n-C16:0) (EC 2.3.1.41), encoded by (Enterobacter_hormaechei_FDAARGOS_68__.RAST.CDS.2426 and Enterobacter_hormaechei_FDAARGOS_68__.RAST.CDS.2422) or Enterobacter_hormaechei_FDAARGOS_68__.RAST.CDS.1160.
- 3-Oxohexadecanoyl-[acyl-carrier protein] + H+ + NADPH <=> R-3-hydroxypalmitoyl-[acyl-carrier protein] + NADP+ in the cytosol. 3-oxoacyl-[acyl-carrier-protein] reductase (n-C16:0) (EC 1.1.1.100), encoded by Enterobacter_hormaechei_FDAARGOS_68__.RAST.CDS.2424 or Enterobacter_hormaechei_FDAARGOS_68__.RAST.CDS.645.
- R-3-hydroxypalmitoyl-[acyl-carrier protein] => H2O + trans-Hexadec-2-enoyl-[acyl-carrier protein] in the cytosol. 3-hydroxyacyl-[acyl-carrier-protein] dehydratase (n-C16:0) (EC 4.2.1.59), no gene assigned.
- H+ + NADH + trans-Hexadec-2-enoyl-[acyl-carrier protein] => NAD+ + Palmitoyl-ACP (n-C16:0ACP) in the cytosol. enoyl-[acyl-carrier-protein] reductase (NADH) (n-C16:0) (EC 1.3.1.9), encoded by Enterobacter_hormaechei_FDAARGOS_68__.RAST.CDS.1767.
- H+ + Malonyl-[acyl-carrier protein] + Palmitoyl-ACP (n-C16:0ACP) => 3-Oxooctadecanoyl-[acyl-carrier protein] + acyl carrier protein + CO2 in the cytosol. 3-oxoacyl-[acyl-carrier-protein] synthase (n-C18:0) (EC 2.3.1.41), encoded by Enterobacter_hormaechei_FDAARGOS_68__.RAST.CDS.2422 and Enterobacter_hormaechei_FDAARGOS_68__.RAST.CDS.2426.
- 3-Oxooctadecanoyl-[acyl-carrier protein] + H+ + NADPH <=> (R)-3-Hydroxyoctadecanoyl-[acyl-carrier protein] + NADP+ in the cytosol. 3-oxoacyl-[acyl-carrier-protein] reductase (n-C18:0) (EC 1.1.1.100), encoded by Enterobacter_hormaechei_FDAARGOS_68__.RAST.CDS.2424 or Enterobacter_hormaechei_FDAARGOS_68__.RAST.CDS.645.
- (R)-3-Hydroxyoctadecanoyl-[acyl-carrier protein] => H2O + trans-octadec-2-enoyl-[acyl-carrier protein] in the cytosol. 3-hydroxyacyl-[acyl-carrier-protein] dehydratase (n-C18:0) (EC 4.2.1.59), no gene assigned.
- H+ + NADH + trans-octadec-2-enoyl-[acyl-carrier protein] => NAD+ + Octadecanoyl-ACP (n-C18:0ACP) in the cytosol. enoyl-[acyl-carrier-protein] reductase (NADH) (n-C18:0) (EC 1.3.1.9), encoded by Enterobacter_hormaechei_FDAARGOS_68__.RAST.CDS.1767.
- H+ + Malonyl-[acyl-carrier protein] + Octanoyl-ACP (n-C8:0ACP) => 3-Oxodecanoyl-[acyl-carrier protein] + acyl carrier protein + CO2 in the cytosol. 3-oxoacyl-[acyl-carrier-protein] synthase (n-C10:0) (EC 2.3.1.41), encoded by (Enterobacter_hormaechei_FDAARGOS_68__.RAST.CDS.2422 and Enterobacter_hormaechei_FDAARGOS_68__.RAST.CDS.2426) or Enterobacter_hormaechei_FDAARGOS_68__.RAST.CDS.1160.
- 3-Oxodecanoyl-[acyl-carrier protein] + H+ + NADPH <=> (R)-3-Hydroxydecanoyl-[acyl-carrier protein] + NADP+ in the cytosol. 3-oxoacyl-[acyl-carrier-protein] reductase (n-C10:0) (EC 1.1.1.100), encoded by Enterobacter_hormaechei_FDAARGOS_68__.RAST.CDS.645 or Enterobacter_hormaechei_FDAARGOS_68__.RAST.CDS.2424.
- (R)-3-Hydroxydecanoyl-[acyl-carrier protein] => H2O + trans-Dec-2-enoyl-[acyl-carrier protein] in the cytosol. 3-hydroxyacyl-[acyl-carrier-protein] dehydratase (n-C10:0) (EC 4.2.1.59), no gene assigned.
- H+ + NADH + trans-Dec-2-enoyl-[acyl-carrier protein] => Decanoyl-ACP (n-C10:0ACP) + NAD+ in the cytosol. enoyl-[acyl-carrier-protein] reductase (NADH) (n-C10:0) (EC 1.3.1.9), encoded by Enterobacter_hormaechei_FDAARGOS_68__.RAST.CDS.1767.
- Decanoyl-ACP (n-C10:0ACP) + H+ + Malonyl-[acyl-carrier protein] => 3-Oxododecanoyl-[acyl-carrier protein] + acyl carrier protein + CO2 in the cytosol. 3-oxoacyl-[acyl-carrier-protein] synthase (n-C12:0) (EC 2.3.1.41), encoded by (Enterobacter_hormaechei_FDAARGOS_68__.RAST.CDS.2426 and Enterobacter_hormaechei_FDAARGOS_68__.RAST.CDS.2422) or Enterobacter_hormaechei_FDAARGOS_68__.RAST.CDS.1160.
- 3-Oxododecanoyl-[acyl-carrier protein] + H+ + NADPH <=> (R)-3-Hydroxydodecanoyl-[acyl-carrier protein] + NADP+ in the cytosol. 3-oxoacyl-[acyl-carrier-protein] reductase (n-C12:0) (EC 1.1.1.100), encoded by Enterobacter_hormaechei_FDAARGOS_68__.RAST.CDS.645 or Enterobacter_hormaechei_FDAARGOS_68__.RAST.CDS.2424.
- (R)-3-Hydroxydodecanoyl-[acyl-carrier protein] => H2O + trans-Dodec-2-enoyl-[acyl-carrier protein] in the cytosol. 3-hydroxyacyl-[acyl-carrier-protein] dehydratase (n-C12:0) (EC 4.2.1.59), no gene assigned.
- H+ + NADH + trans-Dodec-2-enoyl-[acyl-carrier protein] => Dodecanoyl-ACP (n-C12:0ACP) + NAD+ in the cytosol. enoyl-[acyl-carrier-protein] reductase (NADH) (n-C12:0) (EC 1.3.1.9), encoded by Enterobacter_hormaechei_FDAARGOS_68__.RAST.CDS.1767.
- 10-methyl-dodecanoyl-ACP + H+ + Malonyl-[acyl-carrier protein] => 12-methyl-3-oxo-tetra-decanoyl-ACP + acyl carrier protein + CO2 in the cytosol. 10-methyl-dodecanoyl-ACPmalonyl-[acyl-carrier-protein] C-acyltransferase (decarboxylating) (EC 2.3.1.41), encoded by Enterobacter_hormaechei_FDAARGOS_68__.RAST.CDS.2426 and Enterobacter_hormaechei_FDAARGOS_68__.RAST.CDS.2422.
- 12-methyl-3-oxo-tetra-decanoyl-ACP + H+ + NADPH <=> 12-methyl-3-hydroxy-tetra-decanoyl-ACP + NADP+ in the cytosol. 12-methyl-3-oxo-tetra-decanoyl-ACPNADP+ oxidoreductase (EC 1.1.1.100), encoded by Enterobacter_hormaechei_FDAARGOS_68__.RAST.CDS.645 or Enterobacter_hormaechei_FDAARGOS_68__.RAST.CDS.2424.
- 12-methyl-3-hydroxy-tetra-decanoyl-ACP => 12-methyl-trans-tetra-dec-2-enoyl-ACP + H2O in the cytosol. 12-methyl-3-hydroxy-tetra-decanoyl-ACP hydro-lyase (EC 4.2.1.59), no gene assigned.
- 12-methyl-trans-tetra-dec-2-enoyl-ACP + H+ + NADH => 12-methyl-tetra-decanoyl-ACP + NAD+ in the cytosol. 12-methyl-trans-tetra-dec-2-enoyl-ACPNAD+ oxidoreductase (A-specific) (EC 1.3.1.9), encoded by Enterobacter_hormaechei_FDAARGOS_68__.RAST.CDS.1767.
- 12-methyl-tetra-decanoyl-ACP + H+ + Malonyl-[acyl-carrier protein] => 14-methyl-3-oxo-hexa-decanoyl-ACP + acyl carrier protein + CO2 in the cytosol. 12-methyl-tetra-decanoyl-ACPmalonyl-[acyl-carrier-protein] C-acyltransferase (decarboxylating) (EC 2.3.1.41), encoded by Enterobacter_hormaechei_FDAARGOS_68__.RAST.CDS.2426 and Enterobacter_hormaechei_FDAARGOS_68__.RAST.CDS.2422.
- 14-methyl-3-oxo-hexa-decanoyl-ACP + H+ + NADPH <=> 14-methyl-3-hydroxy-hexa-decanoyl-ACP + NADP+ in the cytosol. 14-methyl-3-oxo-hexa-decanoyl-ACPNADP+ oxidoreductase (EC 1.1.1.100), encoded by Enterobacter_hormaechei_FDAARGOS_68__.RAST.CDS.645 or Enterobacter_hormaechei_FDAARGOS_68__.RAST.CDS.2424.
- 14-methyl-3-hydroxy-hexa-decanoyl-ACP => 14-methyl-trans-hexa-dec-2-enoyl-ACP + H2O in the cytosol. 14-methyl-3-hydroxy-hexa-decanoyl-ACP hydro-lyase (EC 4.2.1.59), no gene assigned.
- 14-methyl-trans-hexa-dec-2-enoyl-ACP + H+ + NADH => 14-methyl-hexa-decanoyl-ACP + NAD+ in the cytosol. 14-methyl-trans-hexa-dec-2-enoyl-ACPNAD+ oxidoreductase (A-specific) (EC 1.3.1.9), encoded by Enterobacter_hormaechei_FDAARGOS_68__.RAST.CDS.1767.
- 11-methyl-dodecanoyl-ACP + H+ + Malonyl-[acyl-carrier protein] => 13-methyl-3-oxo-tetra-decanoyl-ACP + acyl carrier protein + CO2 in the cytosol. 11-methyl-dodecanoyl-ACPmalonyl-[acyl-carrier-protein] C-acyltransferase (decarboxylating) (EC 2.3.1.41), encoded by Enterobacter_hormaechei_FDAARGOS_68__.RAST.CDS.2422 and Enterobacter_hormaechei_FDAARGOS_68__.RAST.CDS.2426.
- 13-methyl-3-oxo-tetra-decanoyl-ACP + H+ + NADPH <=> 13-methyl-3-hydroxy-tetra-decanoyl-ACP + NADP+ in the cytosol. 13-methyl-3-oxo-tetra-decanoyl-ACPNADP+ oxidoreductase (EC 1.1.1.100), encoded by Enterobacter_hormaechei_FDAARGOS_68__.RAST.CDS.645 or Enterobacter_hormaechei_FDAARGOS_68__.RAST.CDS.2424.
- 13-methyl-3-hydroxy-tetra-decanoyl-ACP => 13-methyl-trans-tetra-dec-2-enoyl-ACP + H2O in the cytosol. 13-methyl-3-hydroxy-tetra-decanoyl-ACP hydro-lyase (EC 4.2.1.59), no gene assigned.
- 13-methyl-trans-tetra-dec-2-enoyl-ACP + H+ + NADH => 13-methyl-tetra-decanoyl-ACP + NAD+ in the cytosol. 13-methyl-trans-tetra-dec-2-enoyl-ACPNAD+ oxidoreductase (A-specific) (EC 1.3.1.9), encoded by Enterobacter_hormaechei_FDAARGOS_68__.RAST.CDS.1767.
- 13-methyl-tetra-decanoyl-ACP + H+ + Malonyl-[acyl-carrier protein] => 15-methyl-3-oxo-hexa-decanoyl-ACP + acyl carrier protein + CO2 in the cytosol. 13-methyl-tetra-decanoyl-ACPmalonyl-[acyl-carrier-protein] C-acyltransferase (decarboxylating) (EC 2.3.1.41), encoded by Enterobacter_hormaechei_FDAARGOS_68__.RAST.CDS.2422 and Enterobacter_hormaechei_FDAARGOS_68__.RAST.CDS.2426.
- 15-methyl-3-oxo-hexa-decanoyl-ACP + H+ + NADPH <=> 15-methyl-3-hydroxy-hexa-decanoyl-ACP + NADP+ in the cytosol. 15-methyl-3-oxo-hexa-decanoyl-ACPNADP+ oxidoreductase (EC 1.1.1.100), encoded by Enterobacter_hormaechei_FDAARGOS_68__.RAST.CDS.2424 or Enterobacter_hormaechei_FDAARGOS_68__.RAST.CDS.645.
- 15-methyl-3-hydroxy-hexa-decanoyl-ACP => 15-methyl-trans-hexa-dec-2-enoyl-ACP + H2O in the cytosol. 15-methyl-3-hydroxy-hexa-decanoyl-ACP hydro-lyase (EC 4.2.1.59), no gene assigned.
- 15-methyl-trans-hexa-dec-2-enoyl-ACP + H+ + NADH => 15-methyl-hexa-decanoyl-ACP + NAD+ in the cytosol. 15-methyl-trans-hexa-dec-2-enoyl-ACPNAD+ oxidoreductase (A-specific) (EC 1.3.1.9), encoded by Enterobacter_hormaechei_FDAARGOS_68__.RAST.CDS.1767.
- 12-methyl-tridecanoyl-ACP + H+ + Malonyl-[acyl-carrier protein] => 14-methyl-3-oxo-pentadecanoyl-ACP + acyl carrier protein + CO2 in the cytosol. 12-methyl-tridecanoyl-ACPmalonyl-[acyl-carrier-protein] C-acyltransferase (decarboxylating) (EC 2.3.1.41), encoded by Enterobacter_hormaechei_FDAARGOS_68__.RAST.CDS.2422 and Enterobacter_hormaechei_FDAARGOS_68__.RAST.CDS.2426.
- 14-methyl-3-oxo-pentadecanoyl-ACP + H+ + NADPH <=> 14-methyl-3-hydroxy-pentadecanoyl-ACP + NADP+ in the cytosol. 14-methyl-3-oxo-pentadecanoyl-ACPNADP+ oxidoreductase (EC 1.1.1.100), encoded by Enterobacter_hormaechei_FDAARGOS_68__.RAST.CDS.645 or Enterobacter_hormaechei_FDAARGOS_68__.RAST.CDS.2424.
- 2-methylpropionyl-ACP,isobutyryl-ACP + H+ + Malonyl-[acyl-carrier protein] => 4-methyl-3-oxo-pentanoyl-ACP + acyl carrier protein + CO2 in the cytosol. 2-methylpropionyl-ACPmalonyl-[acyl-carrier-protein] C-acyltransferase (decarboxylating) (EC 2.3.1.41), encoded by Enterobacter_hormaechei_FDAARGOS_68__.RAST.CDS.2422 and Enterobacter_hormaechei_FDAARGOS_68__.RAST.CDS.2426.
- 4-methyl-3-oxo-pentanoyl-ACP + H+ + NADPH <=> 4-methyl-3-hydroxy-pentanoyl-ACP + NADP+ in the cytosol. 4-methyl-3-oxo-pentanoyl-ACPNADP+ oxidoreductase (EC 1.1.1.100), encoded by Enterobacter_hormaechei_FDAARGOS_68__.RAST.CDS.2424 or Enterobacter_hormaechei_FDAARGOS_68__.RAST.CDS.645.
- 3-methylbutanoyl-ACP,isovaleryl-ACP + H+ + Malonyl-[acyl-carrier protein] => 5-methyl-3-oxo-hexanoyl-ACP + acyl carrier protein + CO2 in the cytosol. 3-methylbutanoyl-ACPmalonyl-[acyl-carrier-protein] C-acyltransferase (decarboxylating) (EC 2.3.1.41), encoded by Enterobacter_hormaechei_FDAARGOS_68__.RAST.CDS.2426 and Enterobacter_hormaechei_FDAARGOS_68__.RAST.CDS.2422.
- 5-methyl-3-oxo-hexanoyl-ACP + H+ + NADPH <=> 5-methyl-3-hydroxy-hexanoyl-ACP + NADP+ in the cytosol. 5-methyl-3-oxo-hexanoyl-ACPNADP+ oxidoreductase (EC 1.1.1.100), encoded by Enterobacter_hormaechei_FDAARGOS_68__.RAST.CDS.645 or Enterobacter_hormaechei_FDAARGOS_68__.RAST.CDS.2424.
- 5-methyl-3-hydroxy-hexanoyl-ACP => 5-methyl-trans-hex-2-enoyl-ACP + H2O in the cytosol. 5-methyl-3-hydroxy-hexanoyl-ACP hydro-lyase (EC 4.2.1.59), no gene assigned.
- 5-methyl-trans-hex-2-enoyl-ACP + H+ + NADH => 5-methyl-hexanoyl-ACP + NAD+ in the cytosol. 5-methyl-trans-hex-2-enoyl-ACPNAD+ oxidoreductase (A-specific) (EC 1.3.1.9), encoded by Enterobacter_hormaechei_FDAARGOS_68__.RAST.CDS.1767.
- 5-methyl-hexanoyl-ACP + H+ + Malonyl-[acyl-carrier protein] => 7-methyl-3-oxo-octanoyl-ACP + acyl carrier protein + CO2 in the cytosol. 5-methyl-hexanoyl-ACPmalonyl-[acyl-carrier-protein] C-acyltransferase (decarboxylating) (EC 2.3.1.41), encoded by Enterobacter_hormaechei_FDAARGOS_68__.RAST.CDS.2426 and Enterobacter_hormaechei_FDAARGOS_68__.RAST.CDS.2422.
- 7-methyl-3-oxo-octanoyl-ACP + H+ + NADPH <=> 7-methyl-3-hydroxy-octanoyl-ACP + NADP+ in the cytosol. 7-methyl-3-oxo-octanoyl-ACPNADP+ oxidoreductase (EC 1.1.1.100), encoded by Enterobacter_hormaechei_FDAARGOS_68__.RAST.CDS.2424 or Enterobacter_hormaechei_FDAARGOS_68__.RAST.CDS.645.
- 7-methyl-3-hydroxy-octanoyl-ACP => 7-methyl-trans-oct-2-enoyl-ACP + H2O in the cytosol. 7-methyl-3-hydroxy-octanoyl-ACP hydro-lyase (EC 4.2.1.59), no gene assigned.
- 7-methyl-trans-oct-2-enoyl-ACP + H+ + NADH => 7-methyl-octanoyl-ACP + NAD+ in the cytosol. 7-methyl-trans-oct-2-enoyl-ACPNAD+ oxidoreductase (A-specific) (EC 1.3.1.9), encoded by Enterobacter_hormaechei_FDAARGOS_68__.RAST.CDS.1767.
- 7-methyl-octanoyl-ACP + H+ + Malonyl-[acyl-carrier protein] => 9-methyl-3-oxo-decanoyl-ACP + acyl carrier protein + CO2 in the cytosol. 7-methyl-octanoyl-ACPmalonyl-[acyl-carrier-protein] C-acyltransferase (decarboxylating) (EC 2.3.1.41), encoded by Enterobacter_hormaechei_FDAARGOS_68__.RAST.CDS.2426 and Enterobacter_hormaechei_FDAARGOS_68__.RAST.CDS.2422.
- 9-methyl-3-oxo-decanoyl-ACP + H+ + NADPH <=> 9-methyl-3-hydroxy-decanoyl-ACP + NADP+ in the cytosol. 9-methyl-3-oxo-decanoyl-ACPNADP+ oxidoreductase (EC 1.1.1.100), encoded by Enterobacter_hormaechei_FDAARGOS_68__.RAST.CDS.645 or Enterobacter_hormaechei_FDAARGOS_68__.RAST.CDS.2424.
- 9-methyl-3-hydroxy-decanoyl-ACP => 9-methyl-trans-dec-2-enoyl-ACP + H2O in the cytosol. 9-methyl-3-hydroxy-decanoyl-ACP hydro-lyase (EC 4.2.1.59), no gene assigned.
- 9-methyl-trans-dec-2-enoyl-ACP + H+ + NADH => 9-methyl-decanoyl-ACP + NAD+ in the cytosol. 9-methyl-trans-dec-2-enoyl-ACPNAD+ oxidoreductase (A-specific) (EC 1.3.1.9), encoded by Enterobacter_hormaechei_FDAARGOS_68__.RAST.CDS.1767.
- 9-methyl-decanoyl-ACP + H+ + Malonyl-[acyl-carrier protein] => 11-methyl-3-oxo-dodecanoyl-ACP + acyl carrier protein + CO2 in the cytosol. 9-methyl-decanoyl-ACPmalonyl-[acyl-carrier-protein] C-acyltransferase (decarboxylating) (EC 2.3.1.41), encoded by Enterobacter_hormaechei_FDAARGOS_68__.RAST.CDS.2422 and Enterobacter_hormaechei_FDAARGOS_68__.RAST.CDS.2426.
- 11-methyl-3-oxo-dodecanoyl-ACP + H+ + NADPH <=> 11-methyl-3-hydroxy-dodecanoyl-ACP + NADP+ in the cytosol. 11-methyl-3-oxo-dodecanoyl-ACPNADP+ oxidoreductase (EC 1.1.1.100), encoded by Enterobacter_hormaechei_FDAARGOS_68__.RAST.CDS.2424 or Enterobacter_hormaechei_FDAARGOS_68__.RAST.CDS.645.
- 11-methyl-3-hydroxy-dodecanoyl-ACP => 11-methyl-trans-dodec-2-enoyl-ACP + H2O in the cytosol. 11-methyl-3-hydroxy-dodecanoyl-ACP hydro-lyase (EC 4.2.1.59), no gene assigned.
- 11-methyl-trans-dodec-2-enoyl-ACP + H+ + NADH => 11-methyl-dodecanoyl-ACP + NAD+ in the cytosol. 11-methyl-trans-dodec-2-enoyl-ACPNAD+ oxidoreductase (A-specific) (EC 1.3.1.9), encoded by Enterobacter_hormaechei_FDAARGOS_68__.RAST.CDS.1767.
- 2-methylbutanoyl-ACP,2-methylbutyryl-ACP + H+ + Malonyl-[acyl-carrier protein] => 4-methyl-3-oxo-hexanoyl-ACP + acyl carrier protein + CO2 in the cytosol. 4-methyl-3-oxo-hexanoyl-ACPmalonyl-[acyl-carrier-protein] C-acyltransferase (decarboxylating) (EC 2.3.1.41), encoded by Enterobacter_hormaechei_FDAARGOS_68__.RAST.CDS.2426 and Enterobacter_hormaechei_FDAARGOS_68__.RAST.CDS.2422.
- 4-methyl-3-oxo-hexanoyl-ACP + H+ + NADPH <=> 4-methyl-3-hydroxy-hexanoyl-ACP + NADP+ in the cytosol. 4-methyl-3-oxo-hexanoyl-ACPNADP+ oxidoreductase (EC 1.1.1.100), encoded by Enterobacter_hormaechei_FDAARGOS_68__.RAST.CDS.645 or Enterobacter_hormaechei_FDAARGOS_68__.RAST.CDS.2424.
- 4-methyl-3-hydroxy-hexanoyl-ACP => 4-methyl-trans-hex-2-enoyl-ACP + H2O in the cytosol. 4-methyl-3-hydroxy-hexanoyl-ACP hydro-lyase (EC 4.2.1.59), no gene assigned.
- 4-methyl-trans-hex-2-enoyl-ACP + H+ + NADH => 4-methyl-hexanoyl-ACP + NAD+ in the cytosol. 4-methyl-trans-hex-2-enoyl-ACPNAD+ oxidoreductase (A-specific) (EC 1.3.1.9), encoded by Enterobacter_hormaechei_FDAARGOS_68__.RAST.CDS.1767.
- 4-methyl-hexanoyl-ACP + H+ + Malonyl-[acyl-carrier protein] => 6-methyl-3-oxo-octanoyl-ACP + acyl carrier protein + CO2 in the cytosol. 4-methyl-hexanoyl-ACPmalonyl-[acyl-carrier-protein] C-acyltransferase (decarboxylating) (EC 2.3.1.41), encoded by Enterobacter_hormaechei_FDAARGOS_68__.RAST.CDS.2422 and Enterobacter_hormaechei_FDAARGOS_68__.RAST.CDS.2426.
- 6-methyl-3-oxo-octanoyl-ACP + H+ + NADPH <=> 6-methyl-3-hydroxy-octanoyl-ACP + NADP+ in the cytosol. 6-methyl-3-oxo-octanoyl-ACPNADP+ oxidoreductase (EC 1.1.1.100), encoded by Enterobacter_hormaechei_FDAARGOS_68__.RAST.CDS.645 or Enterobacter_hormaechei_FDAARGOS_68__.RAST.CDS.2424.
- 6-methyl-3-hydroxy-octanoyl-ACP => 6-methyl-trans-oct-2-enoyl-ACP + H2O in the cytosol. 6-methyl-3-hydroxy-octanoyl-ACP hydro-lyase (EC 4.2.1.59), no gene assigned.
- 6-methyl-trans-oct-2-enoyl-ACP + H+ + NADH => 6-methyl-octanoyl-ACP + NAD+ in the cytosol. 6-methyl-trans-oct-2-enoyl-ACPNAD+ oxidoreductase (A-specific) (EC 1.3.1.9), encoded by Enterobacter_hormaechei_FDAARGOS_68__.RAST.CDS.1767.
- 6-methyl-octanoyl-ACP + H+ + Malonyl-[acyl-carrier protein] => 8-methyl-3-oxo-decanoyl-ACP + acyl carrier protein + CO2 in the cytosol. 6-methyl-octanoyl-ACPmalonyl-[acyl-carrier-protein] C-acyltransferase (decarboxylating) (EC 2.3.1.41), encoded by Enterobacter_hormaechei_FDAARGOS_68__.RAST.CDS.2422 and Enterobacter_hormaechei_FDAARGOS_68__.RAST.CDS.2426.
- 8-methyl-3-oxo-decanoyl-ACP + H+ + NADPH <=> 8-methyl-3-hydroxy-decanoyl-ACP + NADP+ in the cytosol. 8-methyl-3-oxo-decanoyl-ACPNADP+ oxidoreductase (EC 1.1.1.100), encoded by Enterobacter_hormaechei_FDAARGOS_68__.RAST.CDS.645 or Enterobacter_hormaechei_FDAARGOS_68__.RAST.CDS.2424.
- 8-methyl-3-hydroxy-decanoyl-ACP => 8-methyl-trans-dec-2-enoyl-ACP + H2O in the cytosol. 8-methyl-3-hydroxy-decanoyl-ACP hydro-lyase (EC 4.2.1.59), no gene assigned.
- 8-methyl-trans-dec-2-enoyl-ACP + H+ + NADH => 8-methyl-decanoyl-ACP + NAD+ in the cytosol. 8-methyl-trans-dec-2-enoyl-ACPNAD+ oxidoreductase (A-specific) (EC 1.3.1.9), encoded by Enterobacter_hormaechei_FDAARGOS_68__.RAST.CDS.1767.
- 8-methyl-decanoyl-ACP + H+ + Malonyl-[acyl-carrier protein] => 10-methyl-3-oxo-dodecanoyl-ACP + acyl carrier protein + CO2 in the cytosol. 8-methyl-decanoyl-ACPmalonyl-[acyl-carrier-protein] C-acyltransferase (decarboxylating) (EC 2.3.1.41), encoded by Enterobacter_hormaechei_FDAARGOS_68__.RAST.CDS.2422 and Enterobacter_hormaechei_FDAARGOS_68__.RAST.CDS.2426.